Pantothenate and CoA biosynthesis in Leptospira interrogans serovar Copenhageni
Subsystem of 44275.5 (emmamglass/PATHGENN), a genome-scale metabolic model of Leptospira interrogans serovar Copenhageni. It holds 14 reactions and 18 genes.
The model file names no subsystems; reactions are grouped by the subsystem or pathway that their identifiers have in BiGG, VMH, KEGG or MetaCyc, so a group may be only a fragment of its pathway.
Gene identifiers with a prefix, such as lil:LA_2570, appear to be sequence matches in KEGG and can belong to other species.

- 2 Pyruvate + H+ → ALCTT + CO2 in the cytosol. Acetolactate Synthase (EC 2.2.1.6), encoded by lil:LA_2570 or lic:LIC_11410 or rub:GBA63_11955 or lic:LIC_12764.
- NADPH + H+ + ALCTT ⇌ NADP + 2,3-Dihydroxy-isovalerate in the cytosol. 2,3-Dihydroxy-3-Methylbutanoate:Nadp+ Oxidoreductase (Isomerizing) (EC 1.1.1.86), encoded by lil:LA_4242.
- 2,3-Dihydroxy-isovalerate → H2O + 3-Methyl-2-oxobutanoate in the cytosol. 2,3-Dihydroxy-3-methylbutanoate hydro-lyase (EC 4.2.1.9), encoded by lic:LIC_11101.
- H2O + 3-Methyl-2-oxobutanoate + 5-10-Methylenetetrahydrofolate ⇌ Tetrahydrofolate + 2-Dehydropantoate in the cytosol. 3-CH3-2-OXOBUTANOATE-OH-CH3-XFER-RXN (EC 2.1.2.11), encoded by lil:LA_3958.
- Pantoate + NADP ⇌ 2-Dehydropantoate + NADPH + H+ in the cytosol. (R)-Pantoate:NADP+ 2-oxidoreductase (EC 1.1.1.169), encoded by lic:LIC_11735 or lil:LA_2190 or lil:LA_3613 or sdz:Asd1617_00381.
- Pantetheine + ATP ⇌ Phosphopantetheine + ADP + H+ in the cytosol. ATP:pantothenate 4'-phosphotransferase (EC 2.7.1.33, 2.7.1.34), encoded by lil:LA_0833.
- H2O + Dephospho-CoA ⇌ AMP + 2 H+ + Phosphopantetheine in the cytosol. Dephospho-CoA nucleotidohydrolase (EC 3.6.1.9), encoded by pdag:4362423_01603.
- ATP + Phosphopantetheine → PPi + Dephospho-CoA in the cytosol. Pantetheine-Phosphate Adenylyltransferase (EC 2.7.7.3), encoded by lil:LA_4167.
- Dephospho-CoA + ATP → ADP + CoA + H+ in the cytosol. Dephospho-Coa Kinase (EC 2.7.1.24), encoded by lil:LA_3863.
- PAN + ATP ⇌ ADP + H+ + 4-phosphopantothenate in the cytosol. ATP:pantothenate 4'-phosphotransferase (EC 2.7.1.33), encoded by lil:LA_0833.
- 4-phosphopantothenate + CTP + L-Cysteine → (R)-4'-Phosphopantothenoyl-L-cysteine + PPi + CMP + 2 H+ in the cytosol. (R)-4'-Phosphopantothenate:L-Cysteine Ligase (EC 6.3.2.5), encoded by lic:LIC_13141.
- N-Pantothenoylcysteine + ATP ⇌ ADP + H+ + (R)-4'-Phosphopantothenoyl-L-cysteine in the cytosol. ATP:pantothenate 4'-phosphotransferase (EC 2.7.1.33), encoded by lil:LA_0833.
- (R)-4'-Phosphopantothenoyl-L-cysteine + H+ → CO2 + Phosphopantetheine in the cytosol. N-[(R)-4'-Phosphopantothenoyl]-L-cysteine carboxy-lyase (EC 4.1.1.36), encoded by lic:LIC_13142.
- apo-ACP + CoA ⇌ Adenosine 3-5-bisphosphate + ACP in the cytosol. CoA:apo-[acyl-carrier-protein] pantetheinephosphotransferase (EC 2.7.8.-, 2.7.8.7), encoded by lil:LA_3302.

Genes: lil:LA_2570, lic:LIC_11410, rub:GBA63_11955, lic:LIC_12764, lic:LIC_13141, lil:LA_0833, lic:LIC_11101, lic:LIC_11735, lil:LA_2190, lil:LA_3613, sdz:Asd1617_00381, lil:LA_3863, lil:LA_4242, lic:LIC_13142, lil:LA_3958, pdag:4362423_01603, lil:LA_4167, lil:LA_3302